Pathway: Folate biosynthesis - Corynebacterium ulcerans 05146
KEGG pathway cuz00790
Organism: Corynebacterium ulcerans 05146 (Prokaryotes > Bacteria > Actinomycetota > Corynebacterium)
Genes are placed on KEGG's reference pathway by orthology. The organism may not use every step.
Only part of this genome's gene assignments is listed here.
Class: Metabolism > Metabolism of cofactors and vitamins

## Tetrahydrofolate biosynthesis, GTP => THF (module M00126, partly present)
Step 1: GTP => Formamidopyrimidine nucleoside triphosphate. GTP + H2O <=> Formamidopyrimidine nucleoside triphosphate (R00428, EC 3.5.4.16). Catalysed by GTP cyclohydrolase IA: folE (Cul05146_1980).
Step 2: Formamidopyrimidine nucleoside triphosphate => 2,5-Diaminopyrimidine nucleoside triphosphate. Formamidopyrimidine nucleoside triphosphate + H2O <=> 2,5-Diaminopyrimidine nucleoside triphosphate + Formate (R05046, EC 3.5.4.16). Catalysed by GTP cyclohydrolase IA: folE.
Step 3: 2,5-Diaminopyrimidine nucleoside triphosphate <=> 2,5-Diamino-6-(5'-triphosphoryl-3',4'-trihydroxy-2'-oxopentyl)-amino-4-oxopyrimidine (R05048, EC 3.5.4.16). Catalysed by GTP cyclohydrolase IA: folE.
Step 4: 2,5-Diamino-6-(5'-triphosphoryl-3',4'-trihydroxy-2'-oxopentyl)-amino-4-oxopyrimidine => 7,8-Dihydroneopterin 3'-triphosphate. 7,8-Dihydroneopterin 3'-triphosphate + H2O <=> 2,5-Diamino-6-(5'-triphosphoryl-3',4'-trihydroxy-2'-oxopentyl)-amino-4-oxopyrimidine (R04639, EC 3.5.4.16). Catalysed by GTP cyclohydrolase IA: folE.
Step 5: 7,8-Dihydroneopterin 3'-triphosphate => Dihydroneopterin phosphate. Reaction R04638.
Step 6: Dihydroneopterin phosphate => 7,8-Dihydroneopterin. Reaction R04621.
Step 7: 7,8-Dihydroneopterin => 6-(Hydroxymethyl)-7,8-dihydropterin. 7,8-Dihydroneopterin <=> Glycolaldehyde + 6-(Hydroxymethyl)-7,8-dihydropterin (R03504, EC 4.1.2.25). Catalysed by 7,8-dihydroneopterin aldolase/epimerase/oxygenase: folB (Cul05146_1978).
Step 8: 6-(Hydroxymethyl)-7,8-dihydropterin => 6-Hydroxymethyl-7,8-dihydropterin diphosphate. ATP + 6-(Hydroxymethyl)-7,8-dihydropterin <=> AMP + 6-Hydroxymethyl-7,8-dihydropterin diphosphate (R03503, EC 2.7.6.3). Catalysed by 2-amino-4-hydroxy-6-hydroxymethyldihydropteridine diphosphokinase: folK (Cul05146_1977).
Step 9: From the product of step 7: 6-(Hydroxymethyl)-7,8-dihydropterin => Dihydropteroate. 6-(Hydroxymethyl)-7,8-dihydropterin + 4-Aminobenzoate <=> Dihydropteroate + H2O (R03066, EC 2.5.1.15). Catalysed by dihydropteroate synthase: folP (Cul05146_0890), folP2 (Cul05146_1979).
Step 10: From the product of step 8: 6-Hydroxymethyl-7,8-dihydropterin diphosphate => Dihydropteroate. 6-Hydroxymethyl-7,8-dihydropterin diphosphate + 4-Aminobenzoate <=> Diphosphate + Dihydropteroate (R03067, EC 2.5.1.15). Catalysed by dihydropteroate synthase: folP, folP2.
Step 11: Dihydropteroate => Dihydrofolate. ATP + Dihydropteroate + L-Glutamate <=> ADP + Orthophosphate + Dihydrofolate (R02237, EC 6.3.2.12, 6.3.2.17). Catalysed by dihydrofolate synthase / folylpolyglutamate synthase: folC (Cul05146_1753).
Step 12: Dihydrofolate <=> Tetrahydrofolate. Tetrahydrofolate + NAD+ <=> Dihydrofolate + NADH + H+ (R00936, EC 1.5.1.3). Catalysed by dihydrofolate reductase: folA (Cul05146_0731). Alternatively: Tetrahydrofolate + NADP+ <=> Dihydrofolate + NADPH + H+ (R00939, EC 1.5.1.3). Catalysed by dihydrofolate reductase: folA.

## Further reactions
- GTP => 2,5-Diamino-6-(5-phospho-D-ribosylamino)pyrimidin-4(3H)-one. GTP + 4 H2O <=> Formate + 2,5-Diamino-6-(5-phospho-D-ribosylamino)pyrimidin-4(3H)-one + 2 Orthophosphate (R00425, EC 3.5.4.25). Catalysed by 3,4-dihydroxy 2-butanone 4-phosphate synthase / GTP cyclohydrolase II: ribA (Cul05146_1254).
- Adenylated molybdopterin => Molybdoenzyme molybdenum cofactor. Adenylated molybdopterin + Molybdate <=> Molybdoenzyme molybdenum cofactor + AMP + H2O (R09735, EC 2.10.1.1). Catalysed by molybdopterin molybdotransferase: moeA (Cul05146_0770).
- 7,8-Dihydroneopterin => 7,8-Dihydroxanthopterin. 7,8-Dihydroneopterin + Oxygen <=> 7,8-Dihydroxanthopterin + Formate + Glycolaldehyde (R11037, EC 1.13.11.81). Catalysed by 7,8-dihydroneopterin aldolase/epimerase/oxygenase: folB.
- 7,8-Dihydroneopterin <=> 7,8-Dihydromonapterin (R11073, EC 5.1.99.8). Catalysed by 7,8-dihydroneopterin aldolase/epimerase/oxygenase: folB.
- Dihydrofolate <=> Folate. Dihydrofolate + NAD+ <=> Folate + NADH + H+ (R02235, EC 1.5.1.3). Catalysed by dihydrofolate reductase: folA.
- Folate => Tetrahydrofolate. Tetrahydrofolate + 2 NAD+ <=> Folate + 2 NADH + 2 H+ (R00937, EC 1.5.1.3). Catalysed by dihydrofolate reductase: folA.
- Tetrahydrofolate <=> THF-L-glutamate. ATP + Tetrahydrofolate + L-Glutamate <=> ADP + Orthophosphate + THF-L-glutamate (R00942, EC 6.3.2.17). Catalysed by dihydrofolate synthase / folylpolyglutamate synthase: folC.
- Folate => Tetrahydrofolate. Tetrahydrofolate + 2 NADP+ <=> Folate + 2 NADPH + 2 H+ (R00940, EC 1.5.1.3). Catalysed by dihydrofolate reductase: folA.
- Dihydrofolate <=> Folate. Dihydrofolate + NADP+ <=> Folate + NADPH + H+ (R02236, EC 1.5.1.3). Catalysed by dihydrofolate reductase: folA.
- 7,8-Dihydrobiopterin => Tetrahydrobiopterin. Tetrahydrobiopterin + NADP+ <=> 7,8-Dihydrobiopterin + NADPH + H+ (R11765, EC 1.5.1.3). Catalysed by dihydrofolate reductase: folA.
- Chorismate => 4-Amino-4-deoxychorismate. Chorismate + L-Glutamine <=> 4-Amino-4-deoxychorismate + L-Glutamate (R01716, EC 2.6.1.85). Catalysed by para-aminobenzoate synthetase: pabB (Cul05146_1758).
- 4-Amino-4-deoxychorismate => 4-Aminobenzoate. 4-Amino-4-deoxychorismate <=> 4-Aminobenzoate + Pyruvate (R05553, EC 4.1.3.38). Catalysed by 4-amino-4-deoxychorismate lyase: pabC (Cul05146_1900).
- THF-polyglutamate <=> THF-polyglutamate. ATP + THF-polyglutamate(n) + L-Glutamate <=> ADP + Orthophosphate + THF-polyglutamate(n+1) (R04241, EC 6.3.2.17). Catalysed by dihydrofolate synthase / folylpolyglutamate synthase: folC.
